One subsystem of reconC (resendislab/Modeling_Heterogeneity_Cancer_Metabolism_MICOM), a genome-scale metabolic model of Homo sapiens: 6 reactions and 7 genes.

reaction | equation | compartment | EC | gene rule | PMID
Desmosterol reductase | proton + NADPH(4-) + desmosterol → NADP(3-) + cholesterol | endoplasmic reticulum | - | DHCR24 | 12121718, 17015489, 18216769, 6833883
Hydroxymethylglutaryl CoA reductase (ir) in cytosol | 2 proton + 2 NADPH(4-) + (3S)-3-hydroxy-3-methylglutaryl-CoA → 2 NADP(3-) + coenzyme A(4-) + (R)-mevalonate | cytoplasm | - | HMGCR | 17015489, 18216769, 6833883
mevalonate kinase (atp) cytosol | ATP(4-) + (R)-mevalonate → ADP(3-) + proton + (R)-5-phosphonatomevalonate(3-) | cytoplasm | - | MVK | 12121718, 17015489, 18216769, 6833883
phosphomevalonate kinase, cytosol | ATP(4-) + (R)-5-phosphonatomevalonate(3-) → ADP(3-) + (R)-5-diphosphomevalonic acid | cytoplasm | - | PMVK | 12121718, 17015489, 18216769, 6833883
diphosphomevalonate decarboxylase, cytosol | ATP(4-) + (R)-5-diphosphomevalonic acid → ADP(3-) + hydrogenphosphate + carbon dioxide + isopentenyl diphosphate(3-) | cytoplasm | - | MVD | 12121718, 17015489, 18216769, 6833883
isopentenyl-diphosphate D-isomerase | isopentenyl diphosphate(3-) ⇌ prenyl diphosphate(3-) | cytoplasm | 5.3.3.2 | IDI2 or IDI1 | 12121718, 17015489, 18216769, 6833883

Subsystem: Squalene and cholesterol synthesis